A KEGG organism pathway
Organism: Chlamydia trachomatis F/SW5 (Prokaryotes > Bacteria > Chlamydiota > Chlamydia)
Genes are placed on KEGG's reference pathway by orthology. The organism may not use every step.

Reaction sequence 1:
1. ADP => dADP. dADP + Thioredoxin disulfide + H2O <=> Thioredoxin + ADP (R02017, EC 1.17.4.1). Catalysed by ribonucleoside-diphosphate reductase alpha chain: nrdA (FSW5_8421); ribonucleoside-diphosphate reductase beta chain: nrdB (FSW5_8431).
2. dADP <=> dATP. ATP + dADP <=> ADP + dATP (R01137, EC 2.7.4.6). Catalysed by nucleoside-diphosphate kinase: ndk (FSW5_5101).
3. New starting compound: GDP => dGDP. dGDP + Thioredoxin disulfide + H2O <=> GDP + Thioredoxin (R02019, EC 1.17.4.1). Catalysed by ribonucleoside-diphosphate reductase alpha chain: nrdA; ribonucleoside-diphosphate reductase beta chain: nrdB.
4. dGDP <=> dGTP. ATP + dGDP <=> ADP + dGTP (R01857, EC 2.7.4.6). Catalysed by nucleoside-diphosphate kinase: ndk.
5. New starting compound: CDP => dCDP. dCDP + Thioredoxin disulfide + H2O <=> Thioredoxin + CDP (R02024, EC 1.17.4.1). Catalysed by ribonucleoside-diphosphate reductase alpha chain: nrdA; ribonucleoside-diphosphate reductase beta chain: nrdB.
6. dCDP => dCTP. ATP + dCDP <=> ADP + dCTP (R02326, EC 2.7.4.6). Catalysed by nucleoside-diphosphate kinase: ndk.
7. New starting compound: UDP => dUDP. dUDP + Thioredoxin disulfide + H2O <=> Thioredoxin + UDP (R02018, EC 1.17.4.1). Catalysed by ribonucleoside-diphosphate reductase alpha chain: nrdA; ribonucleoside-diphosphate reductase beta chain: nrdB.
8. dUDP => dUTP. ATP + dUDP <=> ADP + dUTP (R02331, EC 2.7.4.6). Catalysed by nucleoside-diphosphate kinase: ndk.

Reaction sequence 2 (genes listed for only part of it):
1. AMP => IMP. Reaction R00181. No gene is listed for this step.
2. IMP => Inosine. IMP + H2O <=> Inosine + Orthophosphate (R01126, EC 3.1.3.5). Catalysed by 5'/3'-nucleotidase: surE (FSW5_2191).
3. From the substrate of step 1: AMP => Adenosine. AMP + H2O <=> Adenosine + Orthophosphate (R00183, EC 3.1.3.5). Catalysed by 5'/3'-nucleotidase: surE.
4. Adenosine => Inosine. Adenosine + H2O <=> Inosine + Ammonia (R01560, EC 3.5.4.4). Catalysed by purine-nucleoside/S-methyl-5'-thioadenosine phosphorylase / adenosine deaminase: FSW5_0571.
5. Inosine <=> Hypoxanthine. Inosine + Orthophosphate <=> Hypoxanthine + alpha-D-Ribose 1-phosphate (R01863, EC 2.4.2.1). Catalysed by purine-nucleoside/S-methyl-5'-thioadenosine phosphorylase / adenosine deaminase: FSW5_0571.
6. Hypoxanthine => Xanthine. Reaction R01768 or R01769. No gene is listed for this step.
7. Xanthine => Urate. Reaction R02103 or R02107. No gene is listed for this step.

Reaction sequence 3 (genes listed for only part of it):
1. IMP => N6-(1,2-Dicarboxyethyl)-AMP. Reaction R01135. No gene is listed for this step.
2. N6-(1,2-Dicarboxyethyl)-AMP => AMP. Reaction R01083. No gene is listed for this step.
3. AMP <=> ADP. ATP + AMP <=> 2 ADP (R00127, EC 2.7.4.3). Catalysed by adenylate kinase: adk (FSW5_1291).
4. ADP <=> ATP. ATP + NDP <=> ADP + Nucleoside triphosphate (R00331, EC 2.7.4.6). Catalysed by nucleoside-diphosphate kinase: ndk.

Reaction sequence 4 (genes listed for only part of it):
1. IMP => Xanthosine 5'-phosphate. Reaction R01130. No gene is listed for this step.
2. Xanthosine 5'-phosphate => GMP. Reaction R01230 or R01231. No gene is listed for this step.
3. GMP <=> GDP. ATP + GMP <=> ADP + GDP (R00332, EC 2.7.4.8). Catalysed by guanylate kinase: gmk (FSW5_0301).
4. GDP <=> GTP. ATP + GDP <=> ADP + GTP (R00330, EC 2.7.4.6). Catalysed by nucleoside-diphosphate kinase: ndk.

Reaction sequence 5 (genes listed for only part of it):
1. GMP => Guanosine. GMP + H2O <=> Guanosine + Orthophosphate (R01227, EC 3.1.3.5). Catalysed by 5'/3'-nucleotidase: surE.
2. Guanosine <=> Guanine. Guanosine + Orthophosphate <=> Guanine + alpha-D-Ribose 1-phosphate (R02147, EC 2.4.2.1). Catalysed by purine-nucleoside/S-methyl-5'-thioadenosine phosphorylase / adenosine deaminase: FSW5_0571.
3. Guanine => Xanthine. Reaction R01676. No gene is listed for this step.
4. Xanthine => Urate. Reaction R02103 or R02107. No gene is listed for this step.

Further reactions:
* AMP => Adenine. AMP + H2O <=> Adenine + D-Ribose 5-phosphate (R00182, EC 3.2.2.4). Catalysed by AMP nucleosidase: amn (FSW5_7631).
* dAMP <=> dADP. ATP + dAMP <=> ADP + dADP (R01547, EC 2.7.4.3). Catalysed by adenylate kinase: adk.
* dAMP <=> Deoxyadenosine. dAMP + H2O <=> Deoxyadenosine + Orthophosphate (R02088, EC 3.1.3.5). Catalysed by 5'/3'-nucleotidase: surE.
* Adenosine <=> Adenine. Adenosine + Orthophosphate <=> Adenine + alpha-D-Ribose 1-phosphate (R01561, EC 2.4.2.1). Catalysed by purine-nucleoside/S-methyl-5'-thioadenosine phosphorylase / adenosine deaminase: FSW5_0571.
* Xanthosine 5'-phosphate => Xanthosine. Xanthosine 5'-phosphate + H2O <=> Xanthosine + Orthophosphate (R02719, EC 3.1.3.5). Catalysed by 5'/3'-nucleotidase: surE.
* dGTP => dGMP. dGTP + H2O <=> dGMP + Diphosphate (R01855, EC 3.6.1.-). Catalysed by XTP/dITP diphosphohydrolase: FSW5_6161.
* dGMP <=> Deoxyguanosine. dGMP + H2O <=> Deoxyguanosine + Orthophosphate (R01968, EC 3.1.3.5). Catalysed by 5'/3'-nucleotidase: surE.
* dGMP <=> dGDP. ATP + dGMP <=> ADP + dGDP (R02090, EC 2.7.4.8). Catalysed by guanylate kinase: gmk.
* dZMP => dZDP. dZMP + ATP <=> dZDP + ADP (R12852, EC 2.7.4.8). Catalysed by guanylate kinase: gmk.
* dZDP => dZTP. dZDP + ATP <=> dZTP + ADP (R12853, EC 2.7.4.6). Catalysed by nucleoside-diphosphate kinase: ndk.
* IDP <=> ITP. ATP + IDP <=> ADP + ITP (R00722, EC 2.7.4.6). Catalysed by nucleoside-diphosphate kinase: ndk.
* ITP => IMP. ITP + H2O <=> IMP + Diphosphate (R00720, EC 3.6.1.66). Catalysed by XTP/dITP diphosphohydrolase: FSW5_6161.
* XTP => Xanthosine 5'-phosphate. XTP + H2O <=> Xanthosine 5'-phosphate + Diphosphate (R02720, EC 3.6.1.66). Catalysed by XTP/dITP diphosphohydrolase: FSW5_6161.
* dIDP <=> dITP. ATP + dIDP <=> ADP + dITP (R03530, EC 2.7.4.6). Catalysed by nucleoside-diphosphate kinase: ndk.
* dITP => 2'-Deoxyinosine 5'-phosphate. dITP + H2O <=> 2'-Deoxyinosine 5'-phosphate + Diphosphate (R03531, EC 3.6.1.66). Catalysed by XTP/dITP diphosphohydrolase: FSW5_6161.
* 3'-AMP => Adenosine. 3'-AMP + H2O <=> Adenosine + Orthophosphate (R01562, EC 3.1.3.6). Catalysed by 5'/3'-nucleotidase: surE.
* Guanosine 3'-phosphate => Guanosine. Guanosine 3'-phosphate + H2O <=> Guanosine + Orthophosphate (R02148, EC 3.1.3.6). Catalysed by 5'/3'-nucleotidase: surE.

This pathway is Purine metabolism - Chlamydia trachomatis F/SW5.
KEGG pathway cfw00230
Class: Metabolism > Nucleotide metabolism

Modules complete in this genome:
* Deoxyribonucleotide biosynthesis, ADP/GDP/CDP/UDP => dATP/dGTP/dCTP/dUTP (M00053)
